protocatechuate degradation II (ortho-cleavage pathway) in an organism or community that the file does not name
Subsystem of bin_006 (David-Lee86/min-com-choc), a genome-scale metabolic model of an organism or community that the file does not name. It holds 4 reactions and 1 gene.

reaction | equation | compartment | EC | gene rule | PMID
Protocatechuate:oxygen 3,4-oxidoreductase (decyclizing) | dioxygen + protocatechuate => 2 H+ + 3-carboxy-cis,cis-muconate | cytosol | - | - | -
2-Carboxy-2,5-dihydro-5-oxofuran-2-acetate lyase (decyclizing) | H+ + 3-carboxy-cis,cis-muconate => (2-carboxy-2,5-dihydro-5-oxofuran-2-yl)-acetate | cytosol | - | - | -
4-Carboxymuconolactone carboxy-lyase | H+ + (2-carboxy-2,5-dihydro-5-oxofuran-2-yl)-acetate => CO2 + (4,5-dihydro-5-oxofuran-2-yl)-acetate | cytosol | - | bin_006_contig63_152438_153019_- | -
4-Carboxymethylbut-3-en-4-olide enol-lactonohydrolase | H2O + (4,5-dihydro-5-oxofuran-2-yl)-acetate => H+ + 3-oxoadipate | cytosol | - | - | -